A KEGG organism pathway
Organism: Pseudomonas aeruginosa B18 (Prokaryotes > Bacteria > other Gammaproteobacteria > Pseudomonas)
Projected from a reference pathway through KEGG orthologs, so not all of it need apply to this organism.

Reactions
  L-4-Hydroxyphenylglycine + L-Arginine + L-Serine => Nocardicin G. 5 ATP + 3 L-4-Hydroxyphenylglycine + L-Arginine + L-Serine + H2O <=> 5 AMP + 5 Diphosphate + Nocardicin G + L-4-Hydroxyphenylglycyl-L-arginine (R10880). Catalysed by MbtH protein: B18_24140.
  L-Aspartate => 4-Phospho-L-aspartate. ATP + L-Aspartate <=> ADP + 4-Phospho-L-aspartate (R00480, EC 2.7.2.4). Catalysed by aspartate kinase: B18_16170.
  Sulfate => Adenylyl sulfate. ATP + Sulfate <=> Diphosphate + Adenylyl sulfate (R00529, EC 2.7.7.4). Catalysed by bifunctional enzyme CysN/CysC: B18_14140; sulfate adenylyltransferase subunit 2: B18_14135.
  Pyruvate + L-Aspartate 4-semialdehyde => (2S,4S)-4-Hydroxy-2,3,4,5-tetrahydrodipicolinate. L-Aspartate 4-semialdehyde + Pyruvate <=> (2S,4S)-4-Hydroxy-2,3,4,5-tetrahydrodipicolinate + H2O (R10147, EC 4.3.3.7). Catalysed by 4-hydroxy-tetrahydrodipicolinate synthase: B18_04085, B18_06795, B18_16680, B18_21320.
  (2S,4S)-4-Hydroxy-2,3,4,5-tetrahydrodipicolinate => 2,3,4,5-Tetrahydrodipicolinate. 2,3,4,5-Tetrahydrodipicolinate + NAD+ + H2O <=> (2S,4S)-4-Hydroxy-2,3,4,5-tetrahydrodipicolinate + NADH + H+ (R04198, EC 1.17.1.8). Catalysed by 4-hydroxy-tetrahydrodipicolinate reductase: B18_12155.
  (2S,4S)-4-Hydroxy-2,3,4,5-tetrahydrodipicolinate => 2,3,4,5-Tetrahydrodipicolinate. 2,3,4,5-Tetrahydrodipicolinate + NADP+ + H2O <=> (2S,4S)-4-Hydroxy-2,3,4,5-tetrahydrodipicolinate + NADPH + H+ (R04199, EC 1.17.1.8). Catalysed by 4-hydroxy-tetrahydrodipicolinate reductase: B18_12155.

Other genes on the map
  B18_28575: aspartate-semialdehyde dehydrogenase [K00133; EC 1.2.1.11]

The pathway described above: Monobactam biosynthesis - Pseudomonas aeruginosa B18
KEGG pathway sech00261
Class: Metabolism > Biosynthesis of other secondary metabolites
